Path2Models BMID000000142107: Benzoxazinoid biosynthesis
Organism: Mycobacterium tuberculosis KZN 605
1 reaction and 1 gene.
The model assigns no subsystems; reactions are grouped by the KEGG pathway of their KEGG reaction, so a group may be only a fragment of its pathway. Arrows are two-way because the pipeline did not curate directions.

reaction | equation | compartment | EC | gene rule | PMID
MNXR5141_i: (1S,2R)-1-C-(indol-3-yl)glycerol 3-phosphate D-glyceraldehyde-3-phosphate-lyase | indole + D-glyceraldehyde 3-phosphate <-> (1S,2R)-1-C-(indol-3-yl)glycerol 3-phosphate(2-) | intracellular | 4.1.2.8, 4.2.1.20 | TBXG_002363 | -